Metabolic pathways - Sulfurospirillum multivorans (part 3 of 6)
KEGG pathway smul01100
Organism: Sulfurospirillum multivorans (Prokaryotes > Bacteria > Campylobacterota > Sulfurospirillum)
The steps and any description are KEGG's general ones. This genome's genes are matched to them by orthology.

Reductive citrate cycle (Arnon-Buchanan cycle) (module M00173, partly present):
(1) Acetyl-CoA <=> Pyruvate. 2 Reduced ferredoxin + Acetyl-CoA + CO2 + 2 H+ <=> 2 Oxidized ferredoxin + Pyruvate + CoA (R01196, EC 1.2.7.1, 1.2.7.11). Catalysed by 2-oxoglutarate/2-oxoacid ferredoxin oxidoreductase subunit alpha: oorA; 2-oxoglutarate/2-oxoacid ferredoxin oxidoreductase subunit beta: oorB; pyruvate-ferredoxin/flavodoxin oxidoreductase: por (SMUL_2630). Alternatively: Pyruvate + CoA + Oxidized flavodoxin <=> Acetyl-CoA + CO2 + Reduced flavodoxin (R10866, EC 1.2.8.1). Catalysed by pyruvate-ferredoxin/flavodoxin oxidoreductase: por.
(2) Pyruvate <=> Phosphoenolpyruvate. ATP + Pyruvate + H2O <=> AMP + Phosphoenolpyruvate + Orthophosphate (R00199, EC 2.7.9.2). Catalysed by pyruvate, water dikinase: ppsA (SMUL_1602).
(3) Phosphoenolpyruvate <=> Oxaloacetate. Reaction R00345. No gene is listed for this step.
Alternative to steps 2-3: Pyruvate <=> Oxaloacetate. ATP + Pyruvate + HCO3- <=> ADP + Orthophosphate + Oxaloacetate (R00344, EC 6.4.1.1). Catalysed by pyruvate carboxylase subunit A: SMUL_2577; pyruvate carboxylase subunit B: SMUL_0789.
(4) Oxaloacetate <=> (S)-Malate. Reaction R00342 (mdh1, mdh2), as in step 10 of module M00009.
(5) (S)-Malate <=> Fumarate. Reaction R01082 (SMUL_1680, SMUL_1679, fumC), as in step 9 of module M00009.
(6) Fumarate <=> Succinate. Reaction R02164 (frdA, SMUL_1335, frdB, frdC), as in step 8 of module M00009.
(7) Succinate <=> Succinyl-CoA. Reaction R00405 (sucD, sucC), as in step 7 of module M00009.
(8) Succinyl-CoA <=> 2-Oxoglutarate. Reaction R01197 (oorA, oorB, oorD, SMUL_1455), as in the alternative to steps 4-5 of module M00009.
(9) 2-Oxoglutarate <=> Isocitrate. Reaction R00267 (icd), as in step 3 of module M00010.
(10) Isocitrate <=> cis-Aconitate. Reaction R01900 (acnB), as in step 2 of module M00010.
(11) cis-Aconitate <=> Citrate. Reaction R01325 (acnB), as in step 2 of module M00010.
(12) Citrate <=> (3S)-Citryl-CoA. Reaction R01322. No gene is listed for this step.
(13) (3S)-Citryl-CoA <=> Oxaloacetate + Acetyl-CoA. Reaction R00354. No gene is listed for this step.
Alternative to steps 12-13: Citrate <=> Acetyl-CoA. ATP + Citrate + CoA <=> ADP + Orthophosphate + Acetyl-CoA + Oxaloacetate (R00352, EC 2.3.3.8). Catalysed by ATP-citrate lyase alpha-subunit: aclB (SMUL_0067); ATP-citrate lyase beta-subunit: aclA (SMUL_0066).

De novo purine biosynthesis, PRPP + glutamine => IMP (module M00048, partly present):
(1) 5-Phospho-alpha-D-ribose 1-diphosphate + L-Glutamine <=> 5-Phosphoribosylamine. 5-Phosphoribosylamine + Diphosphate + L-Glutamate <=> L-Glutamine + 5-Phospho-alpha-D-ribose 1-diphosphate + H2O (R01072, EC 2.4.2.14). Catalysed by amidophosphoribosyltransferase: purF (SMUL_0235).
(2) 5-Phosphoribosylamine <=> 5'-Phosphoribosylglycinamide. ATP + 5-Phosphoribosylamine + Glycine <=> ADP + Orthophosphate + 5'-Phosphoribosylglycinamide (R04144, EC 6.3.4.13). Catalysed by phosphoribosylamine---glycine ligase: purD (SMUL_0776).
(3) 5'-Phosphoribosylglycinamide <=> 5'-Phosphoribosyl-N-formylglycinamide. 10-Formyltetrahydrofolate + 5'-Phosphoribosylglycinamide <=> Tetrahydrofolate + 5'-Phosphoribosyl-N-formylglycinamide (R04325, EC 2.1.2.2). Catalysed by phosphoribosylglycinamide formyltransferase 1: purN (SMUL_3004). Alternatively: Formate + ATP + 5'-Phosphoribosylglycinamide <=> ADP + Orthophosphate + 5'-Phosphoribosyl-N-formylglycinamide (R06974, EC 6.3.1.21). Catalysed by phosphoribosylglycinamide formyltransferase 2: SMUL_2641.
(4) 5'-Phosphoribosyl-N-formylglycinamide <=> 2-(Formamido)-N1-(5'-phosphoribosyl)acetamidine. ATP + 5'-Phosphoribosyl-N-formylglycinamide + L-Glutamine + H2O <=> ADP + Orthophosphate + 2-(Formamido)-N1-(5'-phosphoribosyl)acetamidine + L-Glutamate (R04463, EC 6.3.5.3). Catalysed by phosphoribosylformylglycinamidine synthase subunit PurS: purS (SMUL_2010); phosphoribosylformylglycinamidine synthase subunit PurQ / glutaminase: purQ (SMUL_2011); phosphoribosylformylglycinamidine synthase subunit PurL: purL (SMUL_2064).
(5) 2-(Formamido)-N1-(5'-phosphoribosyl)acetamidine <=> Aminoimidazole ribotide. ATP + 2-(Formamido)-N1-(5'-phosphoribosyl)acetamidine <=> ADP + Orthophosphate + Aminoimidazole ribotide (R04208, EC 6.3.3.1). Catalysed by phosphoribosylformylglycinamidine cyclo-ligase: purM (SMUL_0124).
(6) Aminoimidazole ribotide <=> 5-Carboxyamino-1-(5-phospho-D-ribosyl)imidazole. Reaction R07404. No gene is listed for this step.
(7) 5-Carboxyamino-1-(5-phospho-D-ribosyl)imidazole <=> 1-(5-Phospho-D-ribosyl)-5-amino-4-imidazolecarboxylate (R07405, EC 5.4.99.18). Catalysed by 5-(carboxyamino)imidazole ribonucleotide mutase: purE (SMUL_2298).
(8) 1-(5-Phospho-D-ribosyl)-5-amino-4-imidazolecarboxylate <=> 1-(5'-Phosphoribosyl)-5-amino-4-(N-succinocarboxamide)-imidazole. ATP + 1-(5-Phospho-D-ribosyl)-5-amino-4-imidazolecarboxylate + L-Aspartate <=> ADP + Orthophosphate + 1-(5'-Phosphoribosyl)-5-amino-4-(N-succinocarboxamide)-imidazole (R04591, EC 6.3.2.6). Catalysed by phosphoribosylaminoimidazole-succinocarboxamide synthase: purC (SMUL_2009).
(9) 1-(5'-Phosphoribosyl)-5-amino-4-(N-succinocarboxamide)-imidazole <=> 1-(5'-Phosphoribosyl)-5-amino-4-imidazolecarboxamide. 1-(5'-Phosphoribosyl)-5-amino-4-(N-succinocarboxamide)-imidazole <=> Fumarate + 1-(5'-Phosphoribosyl)-5-amino-4-imidazolecarboxamide (R04559, EC 4.3.2.2). Catalysed by adenylosuccinate lyase: purB1.
(10) 1-(5'-Phosphoribosyl)-5-amino-4-imidazolecarboxamide <=> 1-(5'-Phosphoribosyl)-5-formamido-4-imidazolecarboxamide. 10-Formyltetrahydrofolate + 1-(5'-Phosphoribosyl)-5-amino-4-imidazolecarboxamide <=> Tetrahydrofolate + 1-(5'-Phosphoribosyl)-5-formamido-4-imidazolecarboxamide (R04560, EC 2.1.2.3). Catalysed by phosphoribosylaminoimidazolecarboxamide formyltransferase / IMP cyclohydrolase: purH (SMUL_2055).
(11) 1-(5'-Phosphoribosyl)-5-formamido-4-imidazolecarboxamide <=> IMP. IMP + H2O <=> 1-(5'-Phosphoribosyl)-5-formamido-4-imidazolecarboxamide (R01127, EC 3.5.4.10). Catalysed by phosphoribosylaminoimidazolecarboxamide formyltransferase / IMP cyclohydrolase: purH.

Tetrahydrofolate biosynthesis, GTP => THF (module M00126, partly present):
(1) GTP <=> Formamidopyrimidine nucleoside triphosphate. Reaction R00428 (folE, SMUL_2295), as in step 1 of module M00988.
(2) Formamidopyrimidine nucleoside triphosphate <=> 2,5-Diaminopyrimidine nucleoside triphosphate. Reaction R05046 (folE, SMUL_2295), as in step 2 of module M00988.
(3) 2,5-Diaminopyrimidine nucleoside triphosphate <=> 2,5-Diamino-6-(5'-triphosphoryl-3',4'-trihydroxy-2'-oxopentyl)-amino-4-oxopyrimidine. Reaction R05048 (folE, SMUL_2295), as in step 3 of module M00988.
(4) 2,5-Diamino-6-(5'-triphosphoryl-3',4'-trihydroxy-2'-oxopentyl)-amino-4-oxopyrimidine <=> 7,8-Dihydroneopterin 3'-triphosphate. Reaction R04639 (folE, SMUL_2295), as in step 4 of module M00988.
(5) 7,8-Dihydroneopterin 3'-triphosphate <=> Dihydroneopterin phosphate. Reaction R04638. No gene is listed for this step.
(6) Dihydroneopterin phosphate <=> 7,8-Dihydroneopterin. Reaction R04621. No gene is listed for this step.
(7) 7,8-Dihydroneopterin <=> 6-(Hydroxymethyl)-7,8-dihydropterin. 7,8-Dihydroneopterin <=> Glycolaldehyde + 6-(Hydroxymethyl)-7,8-dihydropterin (R03504, EC 4.1.2.25). Catalysed by 7,8-dihydroneopterin aldolase/epimerase/oxygenase: SMUL_0315.
(8) 6-(Hydroxymethyl)-7,8-dihydropterin <=> 6-Hydroxymethyl-7,8-dihydropterin diphosphate. ATP + 6-(Hydroxymethyl)-7,8-dihydropterin <=> AMP + 6-Hydroxymethyl-7,8-dihydropterin diphosphate (R03503, EC 2.7.6.3). Catalysed by 2-amino-4-hydroxy-6-hydroxymethyldihydropteridine diphosphokinase: folK (SMUL_0377).
(9) From the product of step 7: 6-(Hydroxymethyl)-7,8-dihydropterin <=> Dihydropteroate. 6-(Hydroxymethyl)-7,8-dihydropterin + 4-Aminobenzoate <=> Dihydropteroate + H2O (R03066, EC 2.5.1.15). Catalysed by dihydropteroate synthase: folP (SMUL_1956).
(10) From the product of step 8: 6-Hydroxymethyl-7,8-dihydropterin diphosphate <=> Dihydropteroate. 6-Hydroxymethyl-7,8-dihydropterin diphosphate + 4-Aminobenzoate <=> Diphosphate + Dihydropteroate (R03067, EC 2.5.1.15). Catalysed by dihydropteroate synthase: folP.
(11) Dihydropteroate <=> Dihydrofolate. ATP + Dihydropteroate + L-Glutamate <=> ADP + Orthophosphate + Dihydrofolate (R02237, EC 6.3.2.12, 6.3.2.17). Catalysed by dihydrofolate synthase / folylpolyglutamate synthase: folC (SMUL_2254).
(12) Dihydrofolate <=> Tetrahydrofolate. Reaction R00936 or R00939. No gene is listed for this step.

KDO2-lipid A biosynthesis, Raetz pathway, LpxL-LpxM type (module M00060, partly present):
(1) UDP-N-acetyl-alpha-D-glucosamine <=> UDP-3-O-(3-hydroxytetradecanoyl)-N-acetylglucosamine. (3R)-3-Hydroxytetradecanoyl-[acyl-carrier protein] + UDP-N-acetyl-alpha-D-glucosamine <=> Acyl-carrier protein + UDP-3-O-(3-hydroxytetradecanoyl)-N-acetylglucosamine (R04567, EC 2.3.1.129). Catalysed by UDP-N-acetylglucosamine acyltransferase: lpxA (SMUL_0246).
(2) UDP-3-O-(3-hydroxytetradecanoyl)-N-acetylglucosamine <=> UDP-3-O-(3-hydroxytetradecanoyl)-D-glucosamine. UDP-3-O-(3-hydroxytetradecanoyl)-N-acetylglucosamine + H2O <=> UDP-3-O-(3-hydroxytetradecanoyl)-D-glucosamine + Acetate (R04587, EC 3.5.1.108). Catalysed by UDP-3-O-[3-hydroxymyristoyl] N-acetylglucosamine deacetylase: lpxC (SMUL_0323).
(3) UDP-3-O-(3-hydroxytetradecanoyl)-D-glucosamine <=> UDP-2,3-bis(3-hydroxytetradecanoyl)glucosamine. UDP-3-O-(3-hydroxytetradecanoyl)-D-glucosamine + (3R)-3-Hydroxytetradecanoyl-[acyl-carrier protein] <=> UDP-2,3-bis(3-hydroxytetradecanoyl)glucosamine + Acyl-carrier protein (R04550, EC 2.3.1.191). Catalysed by UDP-3-O-[3-hydroxymyristoyl] glucosamine N-acyltransferase: lpxD (SMUL_1645).
(4) UDP-2,3-bis(3-hydroxytetradecanoyl)glucosamine <=> Lipid X. UDP-2,3-bis(3-hydroxytetradecanoyl)glucosamine + H2O <=> UMP + Lipid X (R04549, EC 3.6.1.54). Catalysed by UDP-2,3-diacylglucosamine hydrolase: lpxH (SMUL_0279).
(5) UDP-2,3-bis(3-hydroxytetradecanoyl)glucosamine + Lipid X <=> Lipid A disaccharide. UDP-2,3-bis(3-hydroxytetradecanoyl)glucosamine + Lipid X <=> UDP + Lipid A disaccharide (R04606, EC 2.4.1.182). Catalysed by lipid-A-disaccharide synthase: lpxB (SMUL_0257).
(6) Lipid A disaccharide <=> 2,3,2'3'-Tetrakis(3-hydroxytetradecanoyl)-D-glucosaminyl-1,6-beta-D-glucosamine 1,4'-bisphosphate. ATP + Lipid A disaccharide <=> ADP + 2,3,2'3'-Tetrakis(3-hydroxytetradecanoyl)-D-glucosaminyl-1,6-beta-D-glucosamine 1,4'-bisphosphate (R04657, EC 2.7.1.130). Catalysed by tetraacyldisaccharide 4'-kinase: lpxK (SMUL_1931).
(7) 2,3,2'3'-Tetrakis(3-hydroxytetradecanoyl)-D-glucosaminyl-1,6-beta-D-glucosamine 1,4'-bisphosphate <=> 3-Deoxy-D-manno-octulosonyl-lipid IV(A). 2,3,2'3'-Tetrakis(3-hydroxytetradecanoyl)-D-glucosaminyl-1,6-beta-D-glucosamine 1,4'-bisphosphate + CMP-3-deoxy-D-manno-octulosonate <=> 3-Deoxy-D-manno-octulosonyl-lipid IV(A) + CMP (R04658, EC 2.4.99.12). Catalysed by 3-deoxy-D-manno-octulosonic-acid transferase: waaA (SMUL_2293).
(8) 3-Deoxy-D-manno-octulosonyl-lipid IV(A) <=> KDO2-lipid IVA. 3-Deoxy-D-manno-octulosonyl-lipid IV(A) + CMP-3-deoxy-D-manno-octulosonate <=> KDO2-lipid IVA + CMP (R05074, EC 2.4.99.13). Catalysed by 3-deoxy-D-manno-octulosonic-acid transferase: waaA.
(9) KDO2-lipid IVA <=> Lauroyl-KDO2-lipid IV(A). Dodecanoyl-[acyl-carrier protein] + KDO2-lipid IVA <=> Lauroyl-KDO2-lipid IV(A) + Acyl-carrier protein (R05146, EC 2.3.1.241). Catalysed by Kdo2-lipid IVA lauroyltransferase/acyltransferase: SMUL_2490.
(10) Lauroyl-KDO2-lipid IV(A) <=> KDO2-lipid A. Reaction R05075. No gene is listed for this step.

Methionine biosynthesis, aspartate => homoserine => methionine (module M00017, partly present):
(1) L-Aspartate <=> 4-Phospho-L-aspartate. Reaction R00480 (lysC), as in step 1 of module M00016.
(2) 4-Phospho-L-aspartate <=> L-Aspartate 4-semialdehyde. Reaction R02291 (asd), as in step 2 of module M00016.
(3) L-Aspartate 4-semialdehyde <=> L-Homoserine. Reaction R01773 (hom), as in step 3 of module M00018. Alternatively: Reaction R01775 (hom), as in step 3 of module M00018.
(4) L-Homoserine <=> O-Succinyl-L-homoserine. Succinyl-CoA + L-Homoserine <=> CoA + O-Succinyl-L-homoserine (R01777, EC 2.3.1.46). Catalysed by homoserine O-acetyltransferase/O-succinyltransferase: metX (SMUL_0657).
(5) O-Succinyl-L-homoserine <=> L-Cystathionine. Reaction R03260. No gene is listed for this step.
(6) From the product of step 3: L-Homoserine <=> O-Phospho-L-homoserine. Reaction R01771 (thrB), as in step 4 of module M00018.
(7) O-Phospho-L-homoserine <=> L-Cystathionine. Reaction R13363. No gene is listed for this step.
(8) L-Cystathionine <=> L-Homocysteine. L-Cystathionine + H2O <=> L-Homocysteine + Ammonia + Pyruvate (R01286, EC 4.4.1.13). Catalysed by cysteine-S-conjugate beta-lyase: SMUL_2060.
(9) L-Homocysteine <=> L-Methionine. 5-Methyltetrahydrofolate + L-Homocysteine <=> Tetrahydrofolate + L-Methionine (R00946, EC 2.1.1.13). Catalysed by 5-methyltetrahydrofolate--homocysteine methyltransferase: SMUL_2129. Alternatively: 5-Methyltetrahydropteroyltri-L-glutamate + L-Homocysteine <=> Tetrahydropteroyltri-L-glutamate + L-Methionine (R04405, EC 2.1.1.14). Catalysed by 5-methyltetrahydropteroyltriglutamate--homocysteine methyltransferase: metE (SMUL_1045).

Cobalamin biosynthesis, cobyrinate a,c-diamide => cobalamin (module M00122, partly present):
(1) Cob(II)yrinate a,c diamide <=> Adenosyl cobyrinate a,c diamide. Reaction R12184. No gene is listed for this step.
(2) Adenosyl cobyrinate a,c diamide <=> Adenosyl cobyrinate hexaamide. Adenosyl cobyrinate a,c diamide + 4 L-Glutamine + 4 ATP + 4 H2O <=> Adenosyl cobyrinate hexaamide + 4 L-Glutamate + 4 Orthophosphate + 4 ADP (R05225, EC 6.3.5.10). Catalysed by adenosylcobyric acid synthase: cbiP (SMUL_1546).
(3) Adenosyl cobyrinate hexaamide <=> Adenosyl cobinamide. ATP + Adenosyl cobyrinate hexaamide + (R)-1-Aminopropan-2-ol <=> ADP + Orthophosphate + Adenosyl cobinamide (R07302, EC 6.3.1.10). Catalysed by adenosylcobinamide-phosphate synthase: cbiB (SMUL_1543).
(4) Adenosyl cobinamide <=> Adenosyl cobinamide phosphate. Adenosyl cobinamide + ATP <=> Adenosyl cobinamide phosphate + ADP (R05221, EC 2.7.1.156). Catalysed by adenosylcobinamide kinase / adenosylcobinamide-phosphate guanylyltransferase: cobU (SMUL_1545). Alternatively: Adenosyl cobinamide + GTP <=> Adenosyl cobinamide phosphate + GDP (R06558, EC 2.7.1.156). Catalysed by adenosylcobinamide kinase / adenosylcobinamide-phosphate guanylyltransferase: cobU.
Alternative to steps 3-4: Adenosyl cobyrinate hexaamide <=> Adenosyl cobinamide phosphate. Adenosyl cobyrinate hexaamide + D-1-Aminopropan-2-ol O-phosphate + ATP <=> Adenosyl cobinamide phosphate + ADP + Orthophosphate (R06529, EC 6.3.1.10). Catalysed by adenosylcobinamide-phosphate synthase: cbiB.
(5) Adenosyl cobinamide phosphate <=> Adenosine-GDP-cobinamide. Adenosyl cobinamide phosphate + GTP <=> Adenosine-GDP-cobinamide + Diphosphate (R05222, EC 2.7.7.62). Catalysed by adenosylcobinamide kinase / adenosylcobinamide-phosphate guanylyltransferase: cobU.
(6) New starting compound: Dimethylbenzimidazole <=> N1-(5-Phospho-alpha-D-ribosyl)-5,6-dimethylbenzimidazole. Nicotinate D-ribonucleotide + Dimethylbenzimidazole <=> Nicotinate + N1-(5-Phospho-alpha-D-ribosyl)-5,6-dimethylbenzimidazole + H+ (R04148, EC 2.4.2.21). Catalysed by nicotinate-nucleotide--dimethylbenzimidazole phosphoribosyltransferase: cobT (SMUL_1547).
(7) N1-(5-Phospho-alpha-D-ribosyl)-5,6-dimethylbenzimidazole <=> alpha-Ribazole. N1-(5-Phospho-alpha-D-ribosyl)-5,6-dimethylbenzimidazole + H2O <=> alpha-Ribazole + Orthophosphate (R04594, EC 3.1.3.73). Catalysed by alpha-ribazole phosphatase: cobC (SMUL_1550), SMUL_2092.
(8) Adenosine-GDP-cobinamide + alpha-Ribazole <=> Cobamide coenzyme. Cobamide coenzyme + GMP <=> Adenosine-GDP-cobinamide + alpha-Ribazole (R05223, EC 2.7.8.26). Catalysed by adenosylcobinamide-GDP ribazoletransferase: cobS (SMUL_1549).

Pimeloyl-ACP biosynthesis, BioC-BioH pathway, malonyl-ACP => pimeloyl-ACP (module M00572, partly present):
(1) Malonyl-[acyl-carrier protein] <=> Malonyl-[acp] methyl ester. S-Adenosyl-L-methionine + Malonyl-[acyl-carrier protein] <=> S-Adenosyl-L-homocysteine + Malonyl-[acp] methyl ester (R09543, EC 2.1.1.197). Catalysed by malonyl-CoA O-methyltransferase: SMUL_3283.
(2) Malonyl-[acp] methyl ester <=> 3-Ketoglutaryl-[acp] methyl ester. Malonyl-[acp] methyl ester + Malonyl-[acyl-carrier protein] <=> 3-Ketoglutaryl-[acp] methyl ester + CO2 + Acyl-carrier protein (R10115, EC 2.3.1.179, 2.3.1.41). Catalysed by 3-oxoacyl-[acyl-carrier-protein] synthase I: fabF; 3-oxoacyl-[acyl-carrier-protein] synthase II: SMUL_2526.
(3) 3-Ketoglutaryl-[acp] methyl ester <=> 3-Hydroxyglutaryl-[acp] methyl ester. 3-Ketoglutaryl-[acp] methyl ester + NADPH + H+ <=> 3-Hydroxyglutaryl-[acp] methyl ester + NADP+ (R10116, EC 1.1.1.100). Catalysed by 3-oxoacyl-[acyl-carrier protein] reductase: SMUL_2528, fabG1, fabG2.
(4) 3-Hydroxyglutaryl-[acp] methyl ester <=> Enoylglutaryl-[acp] methyl ester. 3-Hydroxyglutaryl-[acp] methyl ester <=> Enoylglutaryl-[acp] methyl ester + H2O (R10117, EC 4.2.1.59). Catalysed by 3-hydroxyacyl-[acyl-carrier-protein] dehydratase: fabZ, SMUL_2925.
(5) Enoylglutaryl-[acp] methyl ester <=> Glutaryl-[acp] methyl ester. Enoylglutaryl-[acp] methyl ester + NADPH + H+ <=> Glutaryl-[acp] methyl ester + NADP+ (R10118, EC 1.3.1.10). Catalysed by enoyl-[acyl-carrier protein] reductase I: fabI.
(6) Glutaryl-[acp] methyl ester <=> 3-Ketopimeloyl-[acp] methyl ester. Glutaryl-[acp] methyl ester + Malonyl-[acyl-carrier protein] <=> 3-Ketopimeloyl-[acp] methyl ester + CO2 + Acyl-carrier protein (R10119, EC 2.3.1.179, 2.3.1.41). Catalysed by 3-oxoacyl-[acyl-carrier-protein] synthase I: fabF; 3-oxoacyl-[acyl-carrier-protein] synthase II: SMUL_2526.
(7) 3-Ketopimeloyl-[acp] methyl ester <=> 3-Hydroxypimeloyl-[acp] methyl ester. 3-Ketopimeloyl-[acp] methyl ester + NADPH + H+ <=> 3-Hydroxypimeloyl-[acp] methyl ester + NADP+ (R10120, EC 1.1.1.100). Catalysed by 3-oxoacyl-[acyl-carrier protein] reductase: SMUL_2528, fabG1, fabG2.
(8) 3-Hydroxypimeloyl-[acp] methyl ester <=> Enoylpimeloyl-[acp] methyl ester. 3-Hydroxypimeloyl-[acp] methyl ester <=> Enoylpimeloyl-[acp] methyl ester + H2O (R10121, EC 4.2.1.59). Catalysed by 3-hydroxyacyl-[acyl-carrier-protein] dehydratase: fabZ, SMUL_2925.
(9) Enoylpimeloyl-[acp] methyl ester <=> Pimeloyl-[acyl-carrier protein] methyl ester. Enoylpimeloyl-[acp] methyl ester + NADPH + H+ <=> Pimeloyl-[acyl-carrier protein] methyl ester + NADP+ (R10122, EC 1.3.1.10). Catalysed by enoyl-[acyl-carrier protein] reductase I: fabI.
(10) Pimeloyl-[acyl-carrier protein] methyl ester <=> Pimeloyl-[acyl-carrier protein]. Reaction R09725. No gene is listed for this step.

Riboflavin biosynthesis, plants and bacteria, GTP => riboflavin/FMN/FAD (module M00125, partly present):
(1) GTP <=> 2,5-Diamino-6-(5-phospho-D-ribosylamino)pyrimidin-4(3H)-one. GTP + 4 H2O <=> Formate + 2,5-Diamino-6-(5-phospho-D-ribosylamino)pyrimidin-4(3H)-one + 2 Orthophosphate (R00425, EC 3.5.4.25). Catalysed by GTP cyclohydrolase II: ribA1 (SMUL_0532), ribA2 (SMUL_1527); 3,4-dihydroxy 2-butanone 4-phosphate synthase / GTP cyclohydrolase II: ribB2 (SMUL_1181), ribB (SMUL_1528).
(2) 2,5-Diamino-6-(5-phospho-D-ribosylamino)pyrimidin-4(3H)-one <=> 5-Amino-6-(5'-phosphoribosylamino)uracil. 2,5-Diamino-6-(5-phospho-D-ribosylamino)pyrimidin-4(3H)-one + H2O <=> 5-Amino-6-(5'-phosphoribosylamino)uracil + Ammonia (R03459, EC 3.5.4.26). Catalysed by diaminohydroxyphosphoribosylaminopyrimidine deaminase / 5-amino-6-(5-phosphoribosylamino)uracil reductase: SMUL_0330.
(3) 5-Amino-6-(5'-phosphoribosylamino)uracil <=> 5-Amino-6-(5'-phospho-D-ribitylamino)uracil. 5-Amino-6-(5'-phospho-D-ribitylamino)uracil + NADP+ <=> 5-Amino-6-(5'-phosphoribosylamino)uracil + NADPH + H+ (R03458, EC 1.1.1.193). Catalysed by diaminohydroxyphosphoribosylaminopyrimidine deaminase / 5-amino-6-(5-phosphoribosylamino)uracil reductase: SMUL_0330.
(4) 5-Amino-6-(5'-phospho-D-ribitylamino)uracil <=> 5-Amino-6-(1-D-ribitylamino)uracil. Reaction R07280. No gene is listed for this step.
(5) New starting compound: D-Ribulose 5-phosphate <=> L-3,4-Dihydroxybutan-2-one 4-phosphate. D-Ribulose 5-phosphate <=> L-3,4-Dihydroxybutan-2-one 4-phosphate + Formate (R07281, EC 4.1.99.12). Catalysed by 3,4-dihydroxy 2-butanone 4-phosphate synthase: ribB1 (SMUL_0365); 3,4-dihydroxy 2-butanone 4-phosphate synthase / GTP cyclohydrolase II: ribB2, ribB.
(6) 5-Amino-6-(1-D-ribitylamino)uracil + L-3,4-Dihydroxybutan-2-one 4-phosphate <=> 6,7-Dimethyl-8-(D-ribityl)lumazine. 5-Amino-6-(1-D-ribitylamino)uracil + L-3,4-Dihydroxybutan-2-one 4-phosphate <=> 6,7-Dimethyl-8-(D-ribityl)lumazine + 2 H2O + Orthophosphate (R04457, EC 2.5.1.78). Catalysed by 6,7-dimethyl-8-ribityllumazine synthase: ribH1 (SMUL_1529), ribH2 (SMUL_2444).
(7) 6,7-Dimethyl-8-(D-ribityl)lumazine <=> Riboflavin. 2 6,7-Dimethyl-8-(D-ribityl)lumazine <=> Riboflavin + 5-Amino-6-(1-D-ribitylamino)uracil (R00066, EC 2.5.1.9). Catalysed by riboflavin synthase: ribE (SMUL_2510).
(8) Riboflavin <=> FMN. ATP + Riboflavin <=> ADP + FMN (R00549, EC 2.7.1.26). Catalysed by riboflavin kinase / FMN adenylyltransferase: ribC (SMUL_1951).
(9) FMN <=> FAD. ATP + FMN <=> Diphosphate + FAD (R00161, EC 2.7.7.2). Catalysed by riboflavin kinase / FMN adenylyltransferase: ribC.

Glycolysis (Embden-Meyerhof pathway), glucose => pyruvate (module M00001, partly present):
(1) alpha-D-Glucose <=> alpha-D-Glucose 6-phosphate. Reaction R01786 or R02189 or R09085. No gene is listed for this step.
(2) alpha-D-Glucose 6-phosphate <=> D-Fructose 6-phosphate (R13199, EC 5.3.1.9). Catalysed by glucose-6-phosphate isomerase: pgi (SMUL_1418).
(3) D-Fructose 6-phosphate <=> D-Fructose 1,6-bisphosphate. Reaction R00756 or R05805. No gene is listed for this step.
(4) D-Fructose 1,6-bisphosphate <=> Glycerone phosphate + D-Glyceraldehyde 3-phosphate. Reaction R01068 (fba), as in step 7 of module M00003.
(5) Glycerone phosphate <=> D-Glyceraldehyde 3-phosphate. Reaction R01015 (tpiA), as in step 6 of module M00003.
(6) D-Glyceraldehyde 3-phosphate <=> 3-Phospho-D-glyceroyl phosphate. Reaction R01061 (gapA), as in step 5 of module M00003.
(7) 3-Phospho-D-glyceroyl phosphate <=> 3-Phospho-D-glycerate. Reaction R01512 (pgk), as in step 4 of module M00003.
(8) 3-Phospho-D-glycerate <=> 2-Phospho-D-glycerate. Reaction R01518 (SMUL_2529), as in step 3 of module M00003.
(9) 2-Phospho-D-glycerate <=> Phosphoenolpyruvate. Reaction R00658 (eno), as in step 2 of module M00003.
(10) Phosphoenolpyruvate <=> Pyruvate. ATP + Pyruvate <=> ADP + Phosphoenolpyruvate (R00200, EC 2.7.1.40). Catalysed by pyruvate kinase: pyk (SMUL_0673).

C5 isoprenoid biosynthesis, non-mevalonate pathway (module M00096, partly present):
(1) D-Glyceraldehyde 3-phosphate + Pyruvate <=> 1-Deoxy-D-xylulose 5-phosphate. Pyruvate + D-Glyceraldehyde 3-phosphate <=> 1-Deoxy-D-xylulose 5-phosphate + CO2 (R05636, EC 2.2.1.7). Catalysed by 1-deoxy-D-xylulose-5-phosphate synthase: dxs (SMUL_0299).
(2) 1-Deoxy-D-xylulose 5-phosphate <=> 2-C-Methyl-D-erythritol 4-phosphate. 2-C-Methyl-D-erythritol 4-phosphate + NADP+ <=> 1-Deoxy-D-xylulose 5-phosphate + NADPH + H+ (R05688, EC 1.1.1.267). Catalysed by 1-deoxy-D-xylulose-5-phosphate reductoisomerase: dxr (SMUL_3215).
(3) 2-C-Methyl-D-erythritol 4-phosphate <=> 4-(Cytidine 5'-diphospho)-2-C-methyl-D-erythritol. 2-C-Methyl-D-erythritol 4-phosphate + CTP <=> 4-(Cytidine 5'-diphospho)-2-C-methyl-D-erythritol + Diphosphate (R05633, EC 2.7.7.60). Catalysed by 2-C-methyl-D-erythritol 4-phosphate cytidylyltransferase / 2-C-methyl-D-erythritol 2,4-cyclodiphosphate synthase: ispDF (SMUL_2403).
(4) 4-(Cytidine 5'-diphospho)-2-C-methyl-D-erythritol <=> 2-Phospho-4-(cytidine 5'-diphospho)-2-C-methyl-D-erythritol. 4-(Cytidine 5'-diphospho)-2-C-methyl-D-erythritol + ATP <=> 2-Phospho-4-(cytidine 5'-diphospho)-2-C-methyl-D-erythritol + ADP (R05634, EC 2.7.1.148). Catalysed by 4-diphosphocytidyl-2-C-methyl-D-erythritol kinase: ispE (SMUL_2269).
(5) 2-Phospho-4-(cytidine 5'-diphospho)-2-C-methyl-D-erythritol <=> 2-C-Methyl-D-erythritol 2,4-cyclodiphosphate. 2-Phospho-4-(cytidine 5'-diphospho)-2-C-methyl-D-erythritol <=> 2-C-Methyl-D-erythritol 2,4-cyclodiphosphate + CMP (R05637, EC 4.6.1.12). Catalysed by 2-C-methyl-D-erythritol 4-phosphate cytidylyltransferase / 2-C-methyl-D-erythritol 2,4-cyclodiphosphate synthase: ispDF.
(6) 2-C-Methyl-D-erythritol 2,4-cyclodiphosphate <=> 1-Hydroxy-2-methyl-2-butenyl 4-diphosphate. 2-C-Methyl-D-erythritol 2,4-cyclodiphosphate + 2 Reduced ferredoxin <=> 1-Hydroxy-2-methyl-2-butenyl 4-diphosphate + H2O + 2 Oxidized ferredoxin (R08689, EC 1.17.7.1). Catalysed by (E)-4-hydroxy-3-methylbut-2-enyl-diphosphate synthase: ispG (SMUL_2233). Alternatively: 1-Hydroxy-2-methyl-2-butenyl 4-diphosphate + H2O + Oxidized flavodoxin <=> 2-C-Methyl-D-erythritol 2,4-cyclodiphosphate + Reduced flavodoxin (R10859, EC 1.17.7.3). Catalysed by (E)-4-hydroxy-3-methylbut-2-enyl-diphosphate synthase: ispG.
(7) 1-Hydroxy-2-methyl-2-butenyl 4-diphosphate <=> Isopentenyl diphosphate. 1-Hydroxy-2-methyl-2-butenyl 4-diphosphate + 2 Reduced ferredoxin + 2 H+ <=> Isopentenyl diphosphate + 2 Oxidized ferredoxin + H2O (R05884, EC 1.17.7.4). Catalysed by 4-hydroxy-3-methylbut-2-en-1-yl diphosphate reductase: ispH (SMUL_0797).
(8) Isopentenyl diphosphate <=> Dimethylallyl diphosphate. Reaction R01123. No gene is listed for this step.

Methylcitrate cycle (module M00982, partly present):
(1) Oxaloacetate + Propanoyl-CoA <=> 2-Methylcitrate. 2-Methylcitrate + CoA <=> Propanoyl-CoA + Oxaloacetate + H2O (R00931, EC 2.3.3.5). Catalysed by 2-methylcitrate synthase: SMUL_2197.
(2) 2-Methylcitrate <=> 2-Methyl-trans-aconitate. Reaction R11263. No gene is listed for this step.
(3) 2-Methyl-trans-aconitate <=> (Z)-But-2-ene-1,2,3-tricarboxylate. Reaction R11264. No gene is listed for this step.
Alternative to steps 2-3: 2-Methylcitrate <=> (Z)-But-2-ene-1,2,3-tricarboxylate. 2-Methylcitrate <=> (Z)-But-2-ene-1,2,3-tricarboxylate + H2O (R04424, EC 4.2.1.79). Catalysed by 2-methylcitrate dehydratase: SMUL_2198.
(4) (Z)-But-2-ene-1,2,3-tricarboxylate <=> (2S,3R)-3-Hydroxybutane-1,2,3-tricarboxylate. (2S,3R)-3-Hydroxybutane-1,2,3-tricarboxylate <=> (Z)-But-2-ene-1,2,3-tricarboxylate + H2O (R04425, EC 4.2.1.99). Catalysed by aconitate hydratase 2 / 2-methylisocitrate dehydratase: acnB.
(5) (2S,3R)-3-Hydroxybutane-1,2,3-tricarboxylate <=> Succinate. (2S,3R)-3-Hydroxybutane-1,2,3-tricarboxylate <=> Pyruvate + Succinate (R00409, EC 4.1.3.30). Catalysed by methylisocitrate lyase: SMUL_2196.
(6) Succinate <=> Fumarate. Reaction R02164 (frdA, SMUL_1335, frdB, frdC), as in step 8 of module M00009.
(7) Fumarate <=> (S)-Malate. Reaction R01082 (SMUL_1680, SMUL_1679, fumC), as in step 9 of module M00009.
(8) (S)-Malate <=> Oxaloacetate. Reaction R00342 (mdh1, mdh2), as in step 10 of module M00009. Alternatively: Reaction R00361 (mqo), as in step 10 of module M00009.

Cobalamin biosynthesis, aerobic, uroporphyrinogen III => precorrin 2 => cobyrinate a,c-diamide (module M00925, partly present):
(1) Uroporphyrinogen III <=> Precorrin 2. Reaction R03194 (cysG2, cobA_hemD), as in step 1 of module M00924.
(2) Precorrin 2 <=> Precorrin 3A. S-Adenosyl-L-methionine + Precorrin 2 <=> S-Adenosyl-L-homocysteine + Precorrin 3A + H+ (R03948, EC 2.1.1.130). Catalysed by precorrin-2/cobalt-factor-2 C20-methyltransferase: cbiL.
(3) Precorrin 3A <=> Precorrin 3B. Reaction R05217. No gene is listed for this step.
(4) Precorrin 3B <=> Precorrin 4. S-Adenosyl-L-methionine + Precorrin 3B <=> S-Adenosyl-L-homocysteine + Precorrin 4 (R05180, EC 2.1.1.131). Catalysed by precorrin-3B C17-methyltransferase / cobalt-factor III methyltransferase: cbiH.
(5) Precorrin 4 <=> Precorrin 5. S-Adenosyl-L-methionine + Precorrin 4 <=> S-Adenosyl-L-homocysteine + Precorrin 5 (R05181, EC 2.1.1.133). Catalysed by precorrin-4/cobalt-precorrin-4 C11-methyltransferase: cbiF.
(6) Precorrin 5 <=> Precorrin 6X. Reaction R05219. No gene is listed for this step.
(7) Precorrin 6X <=> Precorrin 6Y. Precorrin 6Y + NADP+ <=> Precorrin 6X + NADPH + H+ (R05150, EC 1.3.1.54). Catalysed by precorrin-6A/cobalt-precorrin-6A reductase: cbiJ.
(8) Precorrin 6Y <=> Precorrin 8X. Reaction R05149. No gene is listed for this step.
(9) Precorrin 8X <=> Hydrogenobyrinate (R05177, EC 5.4.99.61). Catalysed by precorrin-8X/cobalt-precorrin-8 methylmutase: cbiC.
(10) Hydrogenobyrinate <=> Hydrogenobyrinate a,c diamide. Hydrogenobyrinate + 2 L-Glutamine + 2 ATP + 2 H2O <=> Hydrogenobyrinate a,c diamide + 2 Orthophosphate + 2 L-Glutamate + 2 ADP (R05224, EC 6.3.5.9). Catalysed by cobyrinic acid a,c-diamide synthase: cbiA.
(11) Hydrogenobyrinate a,c diamide <=> Cob(II)yrinate a,c diamide. Reaction R05227. No gene is listed for this step.

De novo pyrimidine biosynthesis, glutamine (+ PRPP) => UMP (module M00051, partly present):
(1) L-Glutamine <=> Carbamoyl phosphate. 2 ATP + L-Glutamine + HCO3- + H2O <=> 2 ADP + Orthophosphate + L-Glutamate + Carbamoyl phosphate (R00575, EC 6.3.5.5). Catalysed by carbamoyl-phosphate synthase large subunit: carB (SMUL_0250); carbamoyl-phosphate synthase small subunit: carA (SMUL_2659).
(2) Carbamoyl phosphate <=> N-Carbamoyl-L-aspartate. Carbamoyl phosphate + L-Aspartate <=> Orthophosphate + N-Carbamoyl-L-aspartate (R01397, EC 2.1.3.2). Catalysed by aspartate carbamoyltransferase catalytic subunit: pyrB (SMUL_2278).
(3) N-Carbamoyl-L-aspartate <=> (S)-Dihydroorotate. (S)-Dihydroorotate + H2O <=> N-Carbamoyl-L-aspartate (R01993, EC 3.5.2.3). Catalysed by dihydroorotase: SMUL_0177, SMUL_1401.
(4) (S)-Dihydroorotate <=> Orotate. (S)-Dihydroorotate + Quinone <=> Orotate + Hydroquinone (R01868, EC 1.3.5.2). Catalysed by dihydroorotate dehydrogenase: pyrD (SMUL_1472).
(5) Orotate + 5-Phospho-alpha-D-ribose 1-diphosphate <=> Orotidine 5'-phosphate. Orotidine 5'-phosphate + Diphosphate <=> Orotate + 5-Phospho-alpha-D-ribose 1-diphosphate (R01870, EC 2.4.2.10). Catalysed by orotate phosphoribosyltransferase: pyrE (SMUL_3289).
